One subsystem of Gut microbiome atlas model msp_0287, a genome-scale metabolic model of Alistipes ihumii (metagenomic species pangenome msp_0287): 48 reactions.
The model file names no subsystems; reactions are grouped by the subsystem or pathway that their identifiers have in BiGG, VMH, KEGG or MetaCyc, so a group may be only a fragment of its pathway.

reaction | equation | compartment | EC | gene rule | PMID
Acetyl-CoA:carbon-dioxide ligase (ADP-forming) | ATP + Acetyl-CoA + H2CO3 ⇌ ADP + Phosphate + H+ + Malonyl-CoA | cytosol | 6.4.1.2 | - | -
malonyl-ACP:[acyl-carrier-protein] transferase | Malonyl-CoA + ACP ⇌ CoA + Malonyl-acyl-carrierprotein- | cytosol | 2.3.1.0, 2.3.1.39, 2.3.1.85, 2.3.1.86 | - | -
Octanoyl-[acyl-carrier protein]:malonyl-[acyl-carrier-protein] | H+ + Octanoyl-ACP + Malonyl-acyl-carrierprotein- → CO2 + 3-oxodecanoyl-acp + ACP | cytosol | 2.3.1.41, 2.3.1.85, 2.3.1.86, 2.3.1.179, 2.3.1.180 | - | -
(3R)-3-Hydroxydecanoyl-[acyl-carrier-protein]:NADP+ oxidoreductase | NADPH + H+ + 3-oxodecanoyl-acp → NADP + (R)-3-Hydroxydecanoyl-[acyl-carrier protein] | cytosol | 1.1.1.100, 2.3.1.85, 2.3.1.86 | - | -
(3R)-3-Hydroxybutanoyl-[acyl-carrier-protein] hydro-lyase | (R)-3-Hydroxydecanoyl-[acyl-carrier protein] ⇌ H2O + (2E)-Decenoyl-[acp] | cytosol | 2.3.1.85, 2.3.1.86, 4.2.1.58, 4.2.1.60, 4.2.1.61 | - | -
Decanoyl-[acyl-carrier protein]:malonyl-CoA | NADH + H+ + (2E)-Decenoyl-[acp] → NAD + Decanoyl-ACP | cytosol | 1.3.1.9, 2.3.1.86 | - | -
Decanoyl-[acyl-carrier protein]:malonyl-[acyl-carrier-protein] | H+ + Decanoyl-ACP + Malonyl-acyl-carrierprotein- → CO2 + 3-oxododecanoyl-acp + ACP | cytosol | 2.3.1.41, 2.3.1.85, 2.3.1.86, 2.3.1.179, 2.3.1.180 | - | -
(3R)-3-Hydroxydodecanoyl-[acyl-carrier-protein]:NADP+ oxidoreductase | NADPH + H+ + 3-oxododecanoyl-acp → NADP + D-3-Hydroxydodecanoyl-[acp] | cytosol | 1.1.1.100, 2.3.1.85, 2.3.1.86 | - | -
(3R)-3-Hydroxybutanoyl-[acyl-carrier-protein] hydro-lyase | D-3-Hydroxydodecanoyl-[acp] ⇌ H2O + (2E)-Dodecenoyl-[acp] | cytosol | 2.3.1.85, 2.3.1.86, 4.2.1.58, 4.2.1.60, 4.2.1.61 | - | -
Dodecanoyl-[acyl-carrier protein]:malonyl-CoA | NADH + H+ + (2E)-Dodecenoyl-[acp] → NAD + Dodecanoyl-ACP | cytosol | 1.3.1.9, 2.3.1.86 | - | -
dodecanoyl-[acyl-carrier-protein]:malonyl-[acyl-carrier-protein] | H+ + Dodecanoyl-ACP + Malonyl-acyl-carrierprotein- → CO2 + 3-oxotetradecanoyl-acp + ACP | cytosol | 2.3.1.41, 2.3.1.85, 2.3.1.86, 2.3.1.179, 2.3.1.180 | - | -
(3R)-3-Hydroxytetradecanoyl-[acyl-carrier-protein]:NADP+ | NADPH + H+ + 3-oxotetradecanoyl-acp → NADP + HMA | cytosol | 1.1.1.100, 2.3.1.85, 2.3.1.86 | - | -
(3R)-3-Hydroxypalmitoyl-[acyl-carrier-protein] hydro-lyase | HMA ⇌ H2O + (2E)-Tetradecenoyl-[acp] | cytosol | 2.3.1.85, 2.3.1.86, 4.2.1.61 | - | -
Tetradecanoyl-[acyl-carrier protein]:malonyl-CoA | NADH + H+ + (2E)-Tetradecenoyl-[acp] → NAD + Myristoyl-ACP | cytosol | 1.3.1.9, 2.3.1.86 | - | -
Tetradecanoyl-[acyl-carrier protein]:malonyl-[acyl-carrier-protein] | H+ + Myristoyl-ACP + Malonyl-acyl-carrierprotein- → CO2 + 3-oxohexadecanoyl-acp + ACP | cytosol | 2.3.1.41, 2.3.1.85, 2.3.1.86, 2.3.1.179, 2.3.1.180 | - | -
(3R)-3-Hydroxypalmitoyl-[acyl-carrier-protein]:NADP+ oxidoreductase | NADPH + H+ + 3-oxohexadecanoyl-acp → NADP + R-3-hydroxypalmitoyl-acyl-carrierprotein- | cytosol | 1.1.1.100, 2.3.1.85, 2.3.1.86 | - | -
(3R)-3-Hydroxypalmitoyl-[acyl-carrier-protein] hydro-lyase | R-3-hydroxypalmitoyl-acyl-carrierprotein- ⇌ H2O + (2E)-Hexadecenoyl-[acp] | cytosol | 2.3.1.85, 2.3.1.86, 4.2.1.61 | - | -
Hexadecanoyl-[acyl-carrier protein]:malonyl-CoA | NADH + H+ + (2E)-Hexadecenoyl-[acp] → NAD + hexadecanoyl-acp | cytosol | 1.3.1.9, 2.3.1.86 | - | -
Oleoyl-[acyl-carrier-protein] hydrolase | H2O + hexadecanoyl-acp → H+ + Palmitate + ACP | cytosol | 2.3.1.85, 3.1.2.14 | - | -
Palmitate:CoA ligase (AMP-forming) | ATP + CoA + H+ + Palmitate → PPi + AMP + Palmitoyl-CoA | cytosol | 6.2.1.3 | - | -
acetyl-CoA:[acyl-carrier-protein] S-acetyltransferase | Acetyl-CoA + ACP ⇌ CoA + Acetyl-ACP | cytosol | 2.3.1.179, 2.3.1.180, 2.3.1.38, 2.3.1.41, 2.3.1.85, 2.3.1.86 | - | -
Acyl-[acyl-carrier-protein]:malonyl-[acyl-carrier-protein] | H+ + Malonyl-acyl-carrierprotein- + Acetyl-ACP → CO2 + Acetoacetyl-ACP + ACP | cytosol | 2.3.1.41, 2.3.1.85, 2.3.1.86, 2.3.1.179, 2.3.1.180 | - | -
(3R)-3-Hydroxybutanoyl-[acyl-carrier protein]:NADP+ oxidoreductase | NADP + (R)-3-Hydroxybutanoyl-[acyl-carrier protein] ⇌ NADPH + H+ + Acetoacetyl-ACP | cytosol | 1.1.1.100, 2.3.1.85, 2.3.1.86 | - | -
Hexadecanoyl-[acyl-carrier protein:malonyl-CoA | NADPH + H+ + (2E)-Hexadecenoyl-[acp] → NADP + hexadecanoyl-acp | cytosol | 1.3.1.10, 2.3.1.85 | - | -
fatty-acyl-ACP hydrolase | H2O + Myristoyl-ACP → H+ + Myristic acid + ACP | cytosol | 3.1.2.14 | - | -
Tetradecanoyl-[acyl-carrier protein]:malonyl-CoA | NADPH + H+ + (2E)-Tetradecenoyl-[acp] → NADP + Myristoyl-ACP | cytosol | 1.3.1.10, 2.3.1.85 | - | -
Dodecanoyl-[acyl-carrier-protein] hydrolase | H2O + Dodecanoyl-ACP → H+ + ddca + ACP | cytosol | 3.1.2.21, 3.1.2.14 | - | -
Dodecanoyl-[acyl-carrier protein]: malonyl-CoA | NADPH + H+ + (2E)-Dodecenoyl-[acp] → NADP + Dodecanoyl-ACP | cytosol | 1.3.1.10, 2.3.1.85 | - | -
fatty-acyl-ACP hydrolase | H2O + Decanoyl-ACP → H+ + Decanoate + ACP | cytosol | 3.1.2.14, 3.1.2.- | - | -
Decanoyl-[acyl-carrier protein]:malonyl-CoA | NADPH + H+ + (2E)-Decenoyl-[acp] → NADP + Decanoyl-ACP | cytosol | 1.3.1.10, 2.3.1.85 | - | -
butyryl-[acyl-carrier protein]:malonyl-[acyl-carrier-protein] | H+ + Butyryl-ACP + Malonyl-acyl-carrierprotein- → CO2 + 3-Oxohexanoyl-[acp] + ACP | cytosol | 2.3.1.41, 2.3.1.85, 2.3.1.86, 2.3.1.179, 2.3.1.180 | - | -
(3R)-3-Hydroxyhexanoyl-[acyl-carrier-protein]:NADP+ oxidoreductase | NADPH + H+ + 3-Oxohexanoyl-[acp] → NADP + D-3-Hydroxyhexanoyl-[acp] | cytosol | 1.1.1.100, 2.3.1.85, 2.3.1.86 | - | -
(3R)-3-Hydroxybutanoyl-[acyl-carrier-protein] hydro-lyase | D-3-Hydroxyhexanoyl-[acp] ⇌ H2O + (2E)-Hexenoyl-[acp] | cytosol | 2.3.1.85, 2.3.1.86, 4.2.1.58 | - | -
Hexanoyl-[acyl-carrier protein]:malonyl-CoA | NADH + H+ + (2E)-Hexenoyl-[acp] → NAD + Hexanoyl-ACP | cytosol | 1.3.1.9, 2.3.1.86 | - | -
hexanoyl-[acyl-carrier protein]:malonyl-[acyl-carrier-protein] | H+ + Hexanoyl-ACP + Malonyl-acyl-carrierprotein- → CO2 + 3-oxooctanoyl-acp + ACP | cytosol | 2.3.1.41, 2.3.1.85, 2.3.1.86, 2.3.1.179, 2.3.1.180 | - | -
(3R)-3-Hydroxyoctanoyl-[acyl-carrier-protein]:NADP+ oxidoreductase | NADPH + H+ + 3-oxooctanoyl-acp → NADP + (R)-3-Hydroxyoctanoyl-[acyl-carrier protein] | cytosol | 1.1.1.100, 2.3.1.85, 2.3.1.86 | - | -
(3R)-3-Hydroxybutanoyl-[acyl-carrier-protein] hydro-lyase | (R)-3-Hydroxyoctanoyl-[acyl-carrier protein] ⇌ H2O + (2E)-Octenoyl-[acp] | cytosol | 2.3.1.85, 2.3.1.86, 4.2.1.58, 4.2.1.59, 4.2.1.61 | - | -
Octanoyl-[acyl-carrier protein]:malonyl-CoA | NADH + H+ + (2E)-Octenoyl-[acp] → NAD + Octanoyl-ACP | cytosol | 1.3.1.9, 2.3.1.86 | - | -
fatty-acyl-ACP hydrolase | H2O + Octanoyl-ACP → H+ + octanoate + ACP | cytosol | 3.1.2.14, 3.1.2.- | - | -
Octanoyl-[acyl-carrier protein]:malonyl-CoA | NADPH + H+ + (2E)-Octenoyl-[acp] → NADP + Octanoyl-ACP | cytosol | 1.3.1.10, 2.3.1.85 | - | -
Hexanoyl-[acyl-carrier protein]:oxoacyl- and enoyl-reducing and | NADPH + H+ + (2E)-Hexenoyl-[acp] → NADP + Hexanoyl-ACP | cytosol | 1.3.1.10, 2.3.1.85 | - | -
(3R)-3-Hydroxybutanoyl-[acyl-carrier-protein] hydro-lyase | (R)-3-Hydroxybutanoyl-[acyl-carrier protein] ⇌ H2O + But-2-enoyl-[acyl-carrier protein] | cytosol | 4.2.1.58 | - | -
Butyryl-[acyl-carrier protein]:malonyl-CoA | NADH + H+ + But-2-enoyl-[acyl-carrier protein] → NAD + Butyryl-ACP | cytosol | 1.3.1.9, 2.3.1.86 | - | -
Butyryl-[acyl-carrier protein]:malonyl-CoA | NADPH + H+ + But-2-enoyl-[acyl-carrier protein] → NADP + Butyryl-ACP | cytosol | 1.3.1.10 | - | -
Oleoyl-[acyl-carrier-protein] hydrolase | H2O + Octadecenoyl-ACP → H+ + Oleate + ACP | cytosol | 3.1.2.14 | - | -
3oxoacyl-acp reductase (c18:0) | NADPH + H+ + 3-Oxostearoyl-[acp] → NADP + 3-Hydroxystearoyl-[acp] | cytosol | 1.1.1.100 | - | -
rxn07579 | NADH + H+ + (2E)-Octadecenoyl-[acp] → NAD + Stearoyl-[acyl-carrier protein] | cytosol | 1.3.1.- | - | -
fatty-acyl-ACP hydrolase | H2O + Octadecanoyl-ACP → H+ + ocdca + ACP | cytosol | 3.1.2.14 | - | -

Subsystem: Fatty acid biosynthesis